One subsystem of 2014_09_19_dead (marichards/methanococcus), a genome-scale metabolic model of an organism or community that the file does not name: 6 reactions and 4 genes.
The model file names no subsystems; reactions are grouped by the subsystem or pathway that their identifiers have in BiGG, VMH, KEGG or MetaCyc, so a group may be only a fragment of its pathway.

1. ATP:4-amino-5-hydroxymethyl-2-methylpyrimidine 5-phosphotransferase, EC 2.7.1.49
   ATP + Toxopyrimidine ⇌ ADP + 4-Amino-5-phosphomethyl-2-methylpyrimidine  (cytosol)
   Genes: mmp1639

2. ATP:4-amino-2-methyl-5-phosphomethylpyrimidine phosphotransferase, EC 2.7.4.7
   ATP + 4-Amino-5-phosphomethyl-2-methylpyrimidine ⇌ ADP + 4-Amino-2-methyl-5-diphosphomethylpyrimidine  (cytosol)
   Genes: mmp1639

3. 2-Methyl-4-amino-5-hydroxymethylpyrimidine-diphosphate:4-methyl-5-, EC 2.5.1.3
   H + 4-Amino-2-methyl-5-diphosphomethylpyrimidine + 4-Methyl-5-2-phosphoethyl-thiazole ⇌ PPi + Thiamine_phosphate  (cytosol)
   Genes: mmp1139

4. ATP:thiamin-phosphate phosphotransferase, EC 2.7.4.16
   ATP + Thiamine_phosphate ⇌ ADP + TPP  (cytosol)
   Genes: mmp1124

5. ATP:4-methyl-5-(2-hydroxyethyl)-thiazole 2-phosphotransferase, EC 2.7.1.50
   ATP + 4-Methyl-5-2-hydroxyethyl-thiazole ⇌ ADP + 4-Methyl-5-2-phosphoethyl-thiazole  (cytosol)
   Genes: mmp1138

6. ATP:thiamine phosphotransferase, EC 2.7.1.89
   ATP + Thiamin → ADP + Thiamine_phosphate  (cytosol)

Genes: mmp1639, mmp1139, mmp1124, mmp1138

Subsystem: Thiamine metabolism